Entner-Doudoroff pathway II (non-phosphorylative) in an organism or community that the file does not name
Subsystem of Oscillatoria-nigro-viridis (paromita98/RECONSTRUCTION-OF-GENOME-SCALE-METABOLIC-MODEL), a genome-scale metabolic model of an organism or community that the file does not name. It holds 17 reactions and 5 genes.

- 2-Phospho-D-glycerate <-> H2O + Phosphoenolpyruvate in the cytosol. 2-phospho-D-glycerate hydro-lyase (phosphoenolpyruvate-forming) (EC 4.2.1.11), encoded by NC_019729_1_5666461_5667729. KEGG R00658; MetaNetX MNXR97932.
- H+ + ADP + Phosphoenolpyruvate -> Pyruvate + ATP in the cytosol. ATP:pyruvate 2-O-phosphotransferase (EC 2.7.1.40), encoded by NC_019729_1_4642957_4641227. KEGG R00200; MetaNetX MNXR103371.
- H+ + CO2 + Acetyl-CoA + 2 Reducedferredoxin <-> Pyruvate + CoA + 2 Oxidizedferredoxin in the cytosol. pyruvate ferredoxin oxidoreductase (EC 1.2.7.1), encoded by NC_019729_1_1688221_1691799.
- H+ + Phosphoenolpyruvate + GDP -> Pyruvate + GTP in the cytosol. GTP:pyruvate 2-O-phosphotransferase (EC 2.7.1.40), encoded by NC_019729_1_4642957_4641227. KEGG R00430; MetaNetX MNXR100460.
- H+ + Phosphoenolpyruvate + CDP -> Pyruvate + CTP in the cytosol. CTP:pyruvate 2-O-phosphotransferase (EC 2.7.1.40), encoded by NC_019729_1_4642957_4641227. KEGG R00572; MetaNetX MNXR103373.
- H+ + UDP + Phosphoenolpyruvate -> Pyruvate + UTP in the cytosol. UTP:pyruvate 2-O-phosphotransferase (EC 2.7.1.40), encoded by NC_019729_1_4642957_4641227. KEGG R00659; MetaNetX MNXR103372.
- H+ + Phosphoenolpyruvate + IDP -> Pyruvate + ITP in the cytosol. ITP:pyruvate 2-O-phosphotransferase (EC 2.7.1.40), encoded by NC_019729_1_4642957_4641227. KEGG R00724; MetaNetX MNXR103374.
- H+ + Phosphoenolpyruvate + dADP -> Pyruvate + dATP in the cytosol. dATP:pyruvate 2-O-phosphotransferase (EC 2.7.1.40), encoded by NC_019729_1_4642957_4641227. KEGG R01138; MetaNetX MNXR97145.
- H+ + Phosphoenolpyruvate + dGDP -> Pyruvate + dGTP in the cytosol. dGTP:pyruvate 2-O-phosphotransferase (EC 2.7.1.40), encoded by NC_019729_1_4642957_4641227. KEGG R01858; MetaNetX MNXR95613.
- H+ + Phosphoenolpyruvate + NDP -> Pyruvate + NTP in the cytosol. NTP:pyruvate O2-phosphotransferase (EC 2.7.1.40), encoded by NC_019729_1_4642957_4641227. KEGG R02320; MetaNetX MNXR107441.
- H2O + Gluconolactone -> H+ + GLCN in the cytosol. D-Glucono-1,5-lactone lactonohydrolase (EC 3.1.1.17, 3.1.1.18), encoded by NC_019729_1_1735844_1735017. KEGG R01519; MetaNetX MNXR107037.
- GLCN -> H2O + 2-keto-3-deoxygluconate in the cytosol. D-gluconate hydro-lyase (2-dehydro-3-deoxy-D-gluconate-forming) (EC 4.2.1.140, 4.2.1.39), encoded by NC_019729_1_7054538_7056208. MetaNetX MNXR107047.
- H2O + L-Arabinono-1,5-lactone -> H+ + L-Arabinonate in the cytosol. L-Arabinono-1,5-lactone lactonohydrolase (EC 3.1.1.17, 3.1.1.18), encoded by NC_019729_1_1735844_1735017.
- H2O + L-Gulonolactone <-> H+ + Gulonate in the cytosol. L-Gulono-1,4-lactone lactonohydrolase (EC 3.1.1.17, 3.1.1.18), encoded by NC_019729_1_1735844_1735017. KEGG R02933; MetaNetX MNXR100250.
- H2O + 2-Oxepanone -> H+ + 6-Hydroxyhexanoate in the cytosol. epsilon-Caprolactone lactonohydrolase (EC 3.1.1.17, 3.1.1.18), encoded by NC_019729_1_1735844_1735017. KEGG R03751; MetaNetX MNXR108397.
- 3-Phospho-D-erythronate <-> H2O + Phosphoenol-4-deoxy-3-tetrulosonate in the cytosol. 3-Phospho-D-erythronate hydro-lyase (EC 4.2.1.11), encoded by NC_019729_1_5666461_5667729. KEGG R04206; MetaNetX MNXR108733.
- H2O + Dehydroascorbate -> 2,3-Dioxo-L-gulonate in the cytosol. L-Dehydroascorbate lactonohydrolase (EC 3.1.1.17, 3.1.1.18), encoded by NC_019729_1_1735844_1735017. KEGG R04785; MetaNetX MNXR97151.